AGORA 1.03 Lactobacillus helveticus DSM 20075: Vitamin B2 metabolism
Organism: Lactobacillus helveticus DSM 20075
6 reactions and 8 genes.

1. Ferroxidase, EC 1.16.3.1
   4 Fe2+ + 4 proton + O2 => 4 Fe3+ + 2 Water  (cytosol)
   Genes: 585520.4.peg.972

2. GTP diphosphokinase, EC 2.7.6.5
   ATP + GTP => AMP + Guanosine 3-diphosphate 5-triphosphate + proton  (cytosol)
   Genes: 585520.4.peg.882

3. 5-Nucleotidase (dTMP), EC 3.1.3.35, 3.1.3.5, 3.1.3.89
   Water + NMN => hydrogenphosphate + N-Ribosylnicotinamide  (cytosol)
   Genes: (585520.4.peg.1055 and 585520.4.peg.1056) or (585520.4.peg.1731 and 585520.4.peg.1732)

4. Riboflavin Kinase, EC 2.7.1.26
   ATP + Riboflavin => ADP + FMN + proton  (cytosol)
   Genes: 585520.4.peg.1574

5. FMN Adenylyltransferase, EC 2.7.7.2
   ATP + FMN + proton => Flavin adenine dinucleotide oxidized + Diphosphate  (cytosol)
   Genes: 585520.4.peg.1574

6. FMN reductase, EC 1.5.1.-, 1.5.1.38, 1.5.1.39
   FMN + proton + Nicotinamide adenine dinucleotide phosphate - reduced => Reduced FMN + Nicotinamide adenine dinucleotide phosphate  (cytosol)
   Genes: 585520.4.peg.998